One subsystem of AGORA2 Staphylococcus aureus M0173, a genome-scale metabolic model of Staphylococcus aureus M0173, version 2.01: 23 reactions and 14 genes.

reaction | equation | compartment | EC | gene rule | PMID
Carbamoyl-Phosphate Synthase (Glutamine-Hydrolysing) | 2 ATP + L-glutamine + H2O + Bicarbonate -> 2 ADP + Carbamoyl phosphate + L-glutamate + 2 H+ + phosphate | cytosol | 6.3.5.5 | 1157013.3.1991_4.peg or 1157013.3.1992_1.peg | -
aspartate carbamoyltransferase | L-aspartate + Carbamoyl phosphate -> N-Carbamoyl-L-aspartate + H+ + phosphate | cytosol | 2.1.3.2 | 1157013.3.1989_5.peg | -
Dihydroorotase | (S)-dihydroorotate + H2O <-> N-Carbamoyl-L-aspartate + H+ | cytosol | 3.5.2.3 | 1157013.3.1990_6.peg | -
CTP Synthase (Glutamine) | ATP + L-glutamine + H2O + UTP -> ADP + CTP + L-glutamate + 2 H+ + phosphate | cytosol | 6.3.4.2 | 1157013.3.291_19.peg | -
dihydoorotic acid dehydrogenase (quinone8) | (S)-dihydroorotate + Ubiquinone-8 -> Orotate + Ubiquinol-8 | cytosol | 1.3.5.2 | 1157013.3.749_12.peg | -
Orotidine-5-phosphate pyrophosphate phosphoribosyltransferase | Orotate + 5-Phospho-alpha-D-ribose 1-diphosphate -> Orotidine 5-phosphate + Diphosphate | cytosol | 2.4.2.10 | 1157013.3.1994_13.peg | -
Orotidine-5-Phosphate Decarboxylase | H+ + Orotidine 5-phosphate -> CO2 + UMP | cytosol | 4.1.1.23 | 1157013.3.1993_14.peg | -
dihydroorotic acid (menaquinone-8) | (S)-dihydroorotate + Menaquinone 8 -> Menaquinol 8 + Orotate | cytosol | 1.3.5.2 | 1157013.3.749_12.peg | -
Uridine Kinase (ATP:Uridine) | ATP + Uridine -> ADP + H+ + UMP | cytosol | 2.7.1.213, 2.7.1.48 | SWU_RS15995 | -
cytidine kinase (dCTP:Cytidine) | Cytidine + dCTP -> CMP + dCDP + H+ | cytosol | 2.7.1.48 | SWU_RS15995 | -
cytidine kinase (dUTP:Cytidine) | Cytidine + dUTP -> CMP + dUDP + H+ | cytosol | 2.7.1.48 | SWU_RS15995 | -
cytidine kinase (dATP:Cytidine) | Cytidine + dATP -> CMP + dADP + H+ | cytosol | 2.7.1.48 | SWU_RS15995 | -
cytidine kinase (dGTP:Cytidine) | Cytidine + dGTP -> CMP + dGDP + H+ | cytosol | 2.7.1.48 | SWU_RS15995 | -
cytidine kinase (dTTP:Cytidine) | Cytidine + dTTP -> CMP + dTDP + H+ | cytosol | 2.7.1.48 | SWU_RS15995 | -
uridine kinase (GTP:Uridine) | GTP + Uridine -> GDP + H+ + UMP | cytosol | 2.7.1.48 | SWU_RS15995 | -
uridine kinase (ITP:Uridine) | ITP(3-) + Uridine -> H+ + IDP(3-) + UMP | cytosol | 2.7.1.48 | SWU_RS15995 | -
uridine kinase (UTP:Uridine) | Uridine + UTP -> H+ + UDP + UMP | cytosol | 2.7.1.48 | SWU_RS15995 | -
uridine kinase (dCTP:Uridine) | dCTP + Uridine -> dCDP + H+ + UMP | cytosol | 2.7.1.48 | SWU_RS15995 | -
uridine kinase (dUTP:Uridine) | dUTP + Uridine -> dUDP + H+ + UMP | cytosol | 2.7.1.48 | SWU_RS15995 | -
uridine kinase (dATP:Uridine) | dATP + Uridine -> dADP + H+ + UMP | cytosol | 2.7.1.48 | SWU_RS15995 | -
uridine kinase (dGTP:Uridine) | dGTP + Uridine -> dGDP + H+ + UMP | cytosol | 2.7.1.48 | SWU_RS15995 | -
uridine kinase (dTTP:Uridine) | dTTP + Uridine -> dTDP + H+ + UMP | cytosol | 2.7.1.48 | SWU_RS15995 | -
yUMP synthetase | alpha-D-Ribose 5-phosphate + uracil <-> H2O + Pseudouridine 5-phosphate | cytosol | 4.2.1.70 | (SWU_RS14335 and SWU_RS05980) or (SWU_RS13960 and unknown gene and SWU_RS15415 and unknown gene and SWU_RS16655 and unknown gene) | -

Subsystem: Pyrimidine synthesis